KBase model GCF_000389635.1: Streptomycin biosynthesis
Organism: Clostridium pasteurianum BC1
5 reactions and 10 genes.
The model file names no subsystems; reactions are grouped by the subsystem or pathway that their identifiers have in BiGG, VMH, KEGG or MetaCyc, so a group may be only a fragment of its pathway.

reaction | equation | compartment | EC | gene rule | PMID
rxn00879_c0: myo-Inositol:NAD+ 2-oxidoreductase | NAD + L-Inositol <-> NADH + H+ + 2-Inosose | cytosol | 1.1.1.18 | CLOPA_RS22350 | -
rxn01675_c0: dTTP:alpha-D-glucose-1-phosphate thymidylyltransferase | Glucose-1-phosphate + TTP <-> PPi + dTDPglucose | cytosol | 2.7.7.24 | CLOPA_RS14355 and CLOPA_RS04135 | -
rxn01997_c0: dTDPglucose 4,6-hydro-lyase | dTDPglucose -> H2O + dTDP-4-oxo-6-deoxy-D-glucose | cytosol | 4.2.1.46 | CLOPA_RS14350 and CLOPA_RS04140 | -
rxn02000_c0: dTDP-4-dehydro-6-deoxy-D-glucose 3,5-epimerase | dTDP-4-oxo-6-deoxy-D-glucose <-> dTDP-4-oxo-L-rhamnose | cytosol | 5.1.3.13 | CLOPA_RS14345 and CLOPA_RS04145 | -
rxn02003_c0: dTDP-6-deoxy-L-mannose:NADP+ 4-oxidoreductase | NADP + dTDP-rhamnose <-> NADPH + H+ + dTDP-4-oxo-L-rhamnose | cytosol | 1.1.1.133 | CLOPA_RS07920 and CLOPA_RS04035 and CLOPA_RS14250 | -

Genes: CLOPA_RS14345, CLOPA_RS04145, CLOPA_RS14350, CLOPA_RS04140, CLOPA_RS22350, CLOPA_RS14355, CLOPA_RS04135, CLOPA_RS07920, CLOPA_RS04035, CLOPA_RS14250